Lactobacillus saniviri JCM 17471 = DSM 24301 (Tjmoutinho/Lactobacillus): Purine metabolism
Organism: Lacticaseibacillus saniviri JCM 17471 = DSM 24301
52 reactions and 35 genes.
The model file names no subsystems; reactions are grouped by the subsystem or pathway that their identifiers have in BiGG, VMH, KEGG or MetaCyc, so a group may be only a fragment of its pathway.

- H2O + ATP -> ADP + Phosphate + H+ in the cytosol. ATP phosphohydrolase (protein-secreting) (EC 3.6.1.15, 3.6.1.3, 3.6.1.5), encoded by 1293598_._4_._peg_._40 or 1293598_._4_._peg_._520.
- H2O + Guanosine 3',5'-bis(diphosphate) -> PPi + GDP in the cytosol. guanosine-3',5'-bis(diphosphate) 3'-diphosphohydrolase (EC 3.1.7.2), encoded by 1293598_._4_._peg_._1358.
- ATP + AMP + H+ <-> 2 ADP in the cytosol. ATP:AMP phosphotransferase (EC 2.7.4.3), encoded by 1293598_._4_._peg_._699.
- GTP + trdrd -> H2O + dGTP + trdox in the cytosol. 2'-Deoxyguanosine 5'-triphosphate:oxydized-thioredoxin 2'-oxidoreductase (EC 1.17.4.2), encoded by 1293598_._4_._peg_._2211.
- ATP + dGDP <-> ADP + dGTP in the cytosol. ATP:dGDP phosphotransferase (EC 2.7.4.6), encoded by 1293598_._4_._peg_._1776.
- ATP + Deoxyguanosine <-> ADP + H+ + dGMP in the cytosol. ATP:deoxyguanosine 5'-phosphotransferase (EC 2.7.1.113), encoded by (1293598_._4_._peg_._1793 and 1293598_._4_._peg_._1793) or 1293598_._4_._peg_._1793.
- ATP + H+ + dGMP <-> ADP + dGDP in the cytosol. ATP:(d)GMP phosphotransferase (EC 2.7.4.12, 2.7.4.8), encoded by 1293598_._4_._peg_._908 or 1293598_._4_._peg_._908.
- H2O + L-Glutamine + PRPP -> PPi + L-Glutamate + H+ + 5-Phosphoribosylamine in the cytosol. 5-phosphoribosylamine:diphosphate phospho-alpha-D-ribosyltransferase (glutamate-amidating) (EC 2.4.2.14), encoded by 1293598_._4_._peg_._1257.
- ATP + Glycine + 5-Phosphoribosylamine -> ADP + Phosphate + H+ + GAR in the cytosol. 5-Phospho-D-ribosylamine:glycine ligase (ADP-forming) (EC 6.3.4.13), encoded by 1293598_._4_._peg_._1253.
- 10-Formyltetrahydrofolate + GAR <-> H+ + Tetrahydrofolate + N-Formyl-GAR in the cytosol. 10-Formyltetrahydrofolate:5'-phosphoribosylglycinamide formyltransferase (EC 2.1.2.2), encoded by 1293598_._4_._peg_._1255 or 1293598_._4_._peg_._1255.
- 10-Formyltetrahydrofolate + AICAR <-> Tetrahydrofolate + FAICAR in the cytosol. 10-Formyltetrahydrofolate:5'-phosphoribosyl-5-amino-4-imidazolecarboxamide formyltransferase (EC 2.1.2.3), encoded by 1293598_._4_._peg_._1254 and 1293598_._4_._peg_._1254.
- H2O + IMP <-> FAICAR in the cytosol. IMP 1,2-hydrolase (decyclizing) (EC 2.1.2.3, 3.5.4.10), encoded by 1293598_._4_._peg_._1254 and 1293598_._4_._peg_._1254.
- H2O + ATP + L-Glutamine + N-Formyl-GAR -> ADP + Phosphate + L-Glutamate + H+ + 5'-Phosphoribosylformylglycinamidine in the cytosol. 5'-Phosphoribosylformylglycinamide:L-glutamine amido-ligase (ADP-forming) (EC 6.3.5.3), encoded by 1293598_._4_._peg_._1258 and 1293598_._4_._peg_._1259.
- ATP + 5'-Phosphoribosylformylglycinamidine <-> ADP + Phosphate + H+ + AIR in the cytosol. 2-(Formamido)-N1-(5-phosphoribosyl)acetamidine cyclo-ligase (ADP-forming) (EC 6.3.3.1), encoded by 1293598_._4_._peg_._1256 or 1293598_._4_._peg_._1256.
- ATP + GDP <-> ADP + GTP in the cytosol. ATP:GDP phosphotransferase (EC 2.7.4.6), encoded by 1293598_._4_._peg_._1776.
- Phosphate + Guanosine <-> Guanine + Ribose 1-phosphate in the cytosol. guanosine:phosphate alpha-D-ribosyltransferase (EC 2.4.2.1, 2.4.2.15), encoded by 1293598_._4_._peg_._8.
- PRPP + Guanine -> PPi + H+ + GMP in the cytosol. GMP:diphosphate 5-phospho-alpha-D-ribosyltransferase (EC 2.4.2.22, 2.4.2.7, 2.4.2.8), encoded by 1293598_._4_._peg_._393.
- NADPH + 2 H+ + GMP -> NADP + NH3 + IMP in the cytosol. inosine-5'-phosphate:NADP+ oxidoreductase (aminating) (EC 1.6.6.8, 1.7.1.7), encoded by 1293598_._4_._peg_._819.
- GTP + L-Aspartate + IMP -> Phosphate + GDP + 2 H+ + Adenylosuccinate in the cytosol. IMP:L-aspartate ligase (GDP-forming) (EC 6.3.4.4), encoded by 1293598_._4_._peg_._1305.
- Adenylosuccinate <-> AMP + Fumarate in the cytosol. N6-(1,2-dicarboxyethyl)AMP AMP-lyase (fumarate-forming) (EC 4.3.2.2), encoded by 1293598_._4_._peg_._2121 or 1293598_._4_._peg_._2121.
- SAICAR <-> H+ + Fumarate + AICAR in the cytosol. 1-(5'-Phosphoribosyl)-5-amino-4-(N-succinocarboxamide)-imidazole AMP-lyase (EC 4.3.2.2), encoded by 1293598_._4_._peg_._2121 or 1293598_._4_._peg_._2121.
- H2O + NAD + IMP <-> NADH + H+ + XMP in the cytosol. IMP:NAD+ oxidoreductase (EC 1.1.1.205), encoded by 1293598_._4_._peg_._1231.
- H2O + ATP + L-Glutamine + XMP -> PPi + AMP + L-Glutamate + 3 H+ + GMP in the cytosol. Xanthosine-5'-phosphate:L-glutamine amido-ligase (AMP-forming) (EC 6.3.5.2), no gene assigned.
- ATP + H+ + GMP <-> ADP + GDP in the cytosol. ATP:GMP phosphotransferase (EC 2.7.4.8), encoded by 1293598_._4_._peg_._908 or 1293598_._4_._peg_._908.
- Phosphate + Deoxyguanosine <-> Guanine + deoxyribose-1-phosphate in the cytosol. Deoxyguanosine:orthophosphate ribosyltransferase (EC 2.4.2.1, 2.4.2.4), encoded by 1293598_._4_._peg_._8.
- H2O + H+ + Guanine -> NH3 + XAN in the cytosol. Guanine aminohydrolase (EC 3.5.4.3), encoded by 1293598_._4_._peg_._135 or 1293598_._4_._peg_._658.
- PRPP + XAN -> PPi + H+ + XMP in the cytosol. XMP:pyrophosphate phosphoribosyltransferase (EC 2.4.2.22, 2.4.2.8), encoded by 1293598_._4_._peg_._393 or 1293598_._4_._peg_._2118.
- Phosphate + Xanthosine <-> XAN + Ribose 1-phosphate in the cytosol. Xanthosine:orthophosphate ribosyltransferase (EC 2.4.2.-, 2.4.2.1), encoded by 1293598_._4_._peg_._8.
- Phosphate + Inosine <-> HYXN + Ribose 1-phosphate in the cytosol. inosine:phosphate alpha-D-ribosyltransferase (EC 2.4.2.1, 2.4.2.15), encoded by 1293598_._4_._peg_._8.
- PRPP + HYXN -> PPi + H+ + IMP in the cytosol. IMP:diphosphate phospho-D-ribosyltransferase (EC 2.4.2.8), encoded by 1293598_._4_._peg_._393.
- Phosphate + Deoxyinosine <-> HYXN + deoxyribose-1-phosphate in the cytosol. Deoxyinosine:orthophosphate ribosyltransferase (EC 2.4.2.1, 2.4.2.4), encoded by 1293598_._4_._peg_._8.
- Phosphate + Deoxyadenosine <-> Adenine + deoxyribose-1-phosphate in the cytosol. Deoxyadenosine:orthophosphate ribosyltransferase (EC 2.4.2.1), encoded by 1293598_._4_._peg_._8.
- PRPP + Adenine -> PPi + AMP + H+ in the cytosol. AMP:diphosphate phospho-D-ribosyltransferase (EC 2.4.2.7, 2.4.2.8), encoded by 1293598_._4_._peg_._2218.
- Phosphate + Adenosine <-> Adenine + Ribose 1-phosphate in the cytosol. Adenosine:phosphate alpha-D-ribosyltransferase (EC 2.4.2.1), encoded by 1293598_._4_._peg_._8.
- Phosphate + Urate-3-ribonucleoside <-> Urate + Ribose 1-phosphate in the cytosol. urate-3-ribonucleoside:phosphate D-ribosyltransferase (EC 2.4.2.16), encoded by 1293598_._4_._peg_._659.
- ATP + L-Aspartate + 5'-Phosphoribosyl-4-carboxy-5-aminoimidazole -> ADP + Phosphate + H+ + SAICAR in the cytosol. 1-(5-Phosphoribosyl)-5-amino-4-carboxyimidazole:L-aspartate ligase (ADP-forming) (EC 6.3.2.6), encoded by 1293598_._4_._peg_._1261 or 1293598_._4_._peg_._1256.
- ATP + IDP <-> ADP + ITP in the cytosol. ATP:IDP phosphotransferase (EC 2.7.4.6), encoded by 1293598_._4_._peg_._1776.
- H2O + ADPribose -> AMP + 2 H+ + ribose-5-phosphate in the cytosol. ADPribose ribophosphohydrolase (EC 3.6.1.-, 3.6.1.13, 3.6.1.21), encoded by 1293598_._4_._peg_._1562.
- ATP + Deoxyadenosine <-> ADP + H+ + dAMP in the cytosol. ATP:deoxyadenosine 5'-phosphotransferase (EC 2.7.1.76), encoded by 1293598_._4_._peg_._1793 and 1293598_._4_._peg_._1793.
- ATP + H+ + dAMP <-> ADP + dADP in the cytosol. ATP:dAMP phosphotransferase (EC 2.7.4.11, 2.7.4.3), encoded by 1293598_._4_._peg_._699.
- ATP + dADP <-> ADP + dATP in the cytosol. ATP:dADP phosphotransferase (EC 2.7.4.6), encoded by 1293598_._4_._peg_._1776.
- ADP + trdrd -> H2O + dADP + trdox in the cytosol. 2'-Deoxyadenosine 5'-diphosphate:oxidized-thioredoxin 2'-oxidoreductase (EC 1.17.4.1), encoded by 1293598_._4_._peg_._1421 and 1293598_._4_._peg_._1422 and 1293598_._4_._peg_._2043.
- ATP + GTP <-> AMP + 2 H+ + Guanosine 5'-triphosphate,3'-diphosphate in the cytosol. ATP:GTP 3'-diphosphotransferase (EC 2.7.6.5), encoded by 1293598_._4_._peg_._1358 or 1293598_._4_._peg_._827.
- H2O + 2',3'-Cyclic AMP -> H+ + 3'-AMP in the cytosol. 2',3'-Cyclic AMP 3'-nucleotidohydrolase (EC 3.1.4.16), encoded by 1293598_._4_._peg_._1498.
- H2O + 2',3'-Cyclic GMP -> H+ + Gp in the cytosol. 2',3'-Cyclic GMP 3'-nucleotidohydrolase (EC 3.1.4.16), encoded by 1293598_._4_._peg_._1498.
- ATP + Adenosine <-> ADP + AMP + H+ in the cytosol. ATP:adenosine 5'-phosphotransferase (EC 2.7.1.20, 2.7.1.74), encoded by 1293598_._4_._peg_._985.
- GDP + trdrd -> H2O + dGDP + trdox in the cytosol. 2'-Deoxyguanosine 5'-diphosphate:oxidized-thioredoxin 2'-oxidoreductase (EC 1.17.4.1), encoded by 1293598_._4_._peg_._1421 and 1293598_._4_._peg_._1422 and 1293598_._4_._peg_._2043.
- H2O + 5-Hydroxyisourate -> H+ + 5-Hydroxy-2-oxo-4-ureido-2,5-dihydro-1H-imidazole-5-carboxylate in the cytosol. 5-Hydroxyisourate amidohydrolase (EC 3.5.2.17), encoded by 1293598_._4_._peg_._1436.
- 5-Hydroxy-2-oxo-4-ureido-2,5-dihydro-1H-imidazole-5-carboxylate -> CO2 + (R)-Allantoin in the cytosol. rxn04457, no gene assigned.
- H2O + H+ + Deoxyadenosine -> NH3 + Deoxyinosine in the cytosol. Deoxyadenosine aminohydrolase (EC 3.5.4.4), encoded by 1293598_._4_._peg_._658.
- H2O + H+ + Adenosine <-> NH3 + Inosine in the cytosol. Adenosine aminohydrolase (EC 3.5.4.4), encoded by 1293598_._4_._peg_._658.
- ATP + trdrd -> H2O + dATP + trdox in the cytosol. 2'-Deoxyadenosine 5'-triphosphate:oxydized-thioredoxin 2'-oxidoreductase (EC 1.17.4.2), encoded by 1293598_._4_._peg_._2211.